One subsystem of FNED7-bin-9 (celawson87/reverseEcology), a genome-scale metabolic model of an organism or community that the file does not name: 9 reactions and 7 genes.
The model file names no subsystems; reactions are grouped by the subsystem or pathway that their identifiers have in BiGG, VMH, KEGG or MetaCyc, so a group may be only a fragment of its pathway.

reaction | equation | compartment | EC | gene rule | PMID
D-erythrose 4-phosphate:NAD+ oxidoreductase | H2O + NAD + D-Erythrose4-phosphate -> NADH + 2 H+ + 4-Phosphoerythronate | cytosol | 1.2.1.72 | FNED7-bin-9_CDS_2188 | -
ATP:pyridoxal 5'-phosphotransferase | ATP + Pyridoxal <-> ADP + Pyridoxal phosphate + H+ | cytosol | 2.7.1.35 | FNED7-bin-9_CDS_2486 | -
O-Phospho-4-hydroxy-L-threonine phospho-lyase (adding water) | H2O + 4-(Phosphonooxy)-threonine -> Phosphate + 4-Hydroxy-L-threonine | cytosol | 4.2.3.1 | FNED7-bin-9_CDS_2487 | -
ATP pyridoxine 5 phosphotransferase | ATP + Pyridoxol <-> ADP + H+ + Pyridoxine phosphate | cytosol | 2.7.1.-, 2.7.1.35 | FNED7-bin-9_CDS_2486 | -
Pyridoxine 5-phosphate:oxygen oxidoreductase (deaminating) | O2 + Pyridoxine phosphate -> Pyridoxal phosphate + H2O2 | cytosol | 1.4.3.5 | FNED7-bin-9_CDS_2679 | -
ATP:pyridoxal 5'-phosphotransferase | ATP + PM <-> ADP + H+ + Pyridoxamine phosphate | cytosol | 2.7.1.35 | FNED7-bin-9_CDS_2486 | -
Pyridoxamine-5'-phosphate:oxygen oxidoreductase (deaminating) | H2O + O2 + Pyridoxamine phosphate -> NH3 + Pyridoxal phosphate + H2O2 | cytosol | 1.4.3.5 | FNED7-bin-9_CDS_2679 | -
Pyridoxal 5 phosphate synthase | L-Glutamine + Glyceraldehyde3-phosphate + D-Ribulose5-phosphate -> 3 H2O + Phosphate + Pyridoxal phosphate + L-Glutamate + H+ | cytosol | - | FNED7-bin-9_CDS_1492 or FNED7-bin-9_CDS_1491 | -
O-Phospho-4-hydroxy-L-threonine:2-oxoglutarate aminotransferase | 2-Oxoglutarate + 4-(Phosphonooxy)-threonine <-> L-Glutamate + 2-Oxo-3-hydroxy-4-phosphobutanoate | cytosol | 2.6.1.52 | FNED7-bin-9_CDS_2680 | -

Subsystem: Vitamin B6 metabolism